L-methionine degradation I (to L-homocysteine) in an organism or community that the file does not name
Subsystem of SGB_008 (petemeng/metagenomics-best-practices), a genome-scale metabolic model of an organism or community that the file does not name. It holds 4 reactions and 2 genes.

1. ATP:L-methionine S-adenosyltransferase (rxn00126_c0), EC 2.5.1.6
   H2O + ATP + L-Methionine → PPi + Phosphate + H+ + S-Adenosyl-L-methionine  (cytosol)
   Genes: SGB_008__k141_30477_1

2. S-Adenosyl-L-homocysteine hydrolase (rxn00141_c0), EC 3.13.2.1
   H2O + S-Adenosyl-homocysteine ⇌ Homocysteine + Adenosine  (cytosol)
   Genes: SGB_008__k141_29638_4

3. Se-Adenosylselenohomocysteine hydrolase (rxn03378_c0), EC 3.13.2.1
   H2O + Se-Adenosylselenohomocysteine ⇌ Adenosine + Selenohomocysteine  (cytosol)
   Genes: SGB_008__k141_29638_4

4. ATP:L-selenomethione S-adenosyltransferase (rxn03264_c0), EC 2.5.1.6
   H2O + ATP + Selenomethionine → PPi + Phosphate + H+ + Se-Adenosylselenomethionine  (cytosol)
   Genes: SGB_008__k141_30477_1